Glycolysis/gluconeogenesis in Helicobacter pylori UM037
Subsystem of AGORA2 Helicobacter pylori UM037, a genome-scale metabolic model of Helicobacter pylori UM037, version 2.01. It holds 20 reactions and 19 genes.
Reactions are grouped by the subsystem they have in other AGORA2 strains.

reaction | equation | compartment | EC | gene rule | PMID
ACS: Acetyl Coenzyme A Synthetase | Acetate + ATP + CoA => Acetyl-CoA + AMP + Diphosphate | cytoplasm | 6.2.1.1 | N198_RS10020 or WP_015644012.1 | -
PDHbr: pyruvate dehydrogenase (dihydrolipoamide) reversible | S-Acetyldihydrolipoamide + CoA <=> Acetyl-CoA + dihydrolipoamide | cytoplasm | 2.3.1.12 | - | -
PDHc: pyruvate dehydrogenase (dihydrolipoamide dehydrogenase) | dihydrolipoamide + NAD+ => H+ + lipoamide + NADH | cytoplasm | 1.8.1.4 | - | -
PDHa: pyruvate dehydrogenase (lipoamide) | H+ + lipoamide + Pyruvate => S-Acetyldihydrolipoamide + CO2 | cytoplasm | 1.2.4.1 | - | -
ALCD2x: alcohol dehydrogenase (ethanol) | Ethanol + NAD+ <=> Acetaldehyde + H+ + NADH | cytoplasm | 1.1.1.1, 1.1.1.71 | N198_RS13935 or N198_RS13935 | -
ENO: Enolase | D-Glycerate 2-phosphate <=> H2O + Phosphoenolpyruvate | cytoplasm | 4.2.1.11 | 1321939.6.1619_3.peg | -
FBA: Fructose-Bisphosphate Aldolase | D-Fructose 1,6-bisphosphate <=> Dihydroxyacetone phosphate + Glyceraldehyde 3-phosphate | cytoplasm | 4.1.2.13 | 1321939.6.1596_5.peg | -
TPI: Triose-Phosphate Isomerase | Dihydroxyacetone phosphate <=> Glyceraldehyde 3-phosphate | cytoplasm | 5.3.1.1 | 1321939.6.1580_45.peg | -
GAPD: Glyceraldehyde-3-Phosphate Dehydrogenase | Glyceraldehyde 3-phosphate + NAD+ + phosphate <=> 3-Phospho-D-glyceroyl phosphate + H+ + NADH | cytoplasm | 1.2.1.12, 1.2.1.59 | 1321939.6.353_11.peg or 1321939.6.899_11.peg | -
DPGM: Diphosphoglyceromutase | 3-Phospho-D-glyceroyl phosphate <=> 2,3-bisphosphonato-D-glycerate(5-) + H+ | cytoplasm | 5.4.2.4 | WP_015643783.1 or N198_RS15300 | -
PGK: Phosphoglycerate Kinase | 3-Phospho-D-glycerate + ATP <=> 3-Phospho-D-glyceroyl phosphate + ADP | cytoplasm | 2.7.2.3 | 1321939.6.354_30.peg | -
FBP: Fructose-Bisphosphatase | D-Fructose 1,6-bisphosphate + H2O => D-Fructose 6-phosphate + phosphate | cytoplasm | 3.1.3.11 | 1321939.6.104_8.peg | -
G6PI3: beta-D-Glucose 6-phosphate ketol-isomerase | beta-D-glucose 6-phosphate <=> D-Fructose 6-phosphate | cytoplasm | 5.3.1.9 | N198_RS13880 or WP_015643862.1 | -
PGI: Glucose-6-Phosphate Isomerase | D-Glucose 6-phosphate <=> D-Fructose 6-phosphate | cytoplasm | 5.3.1.9 | 1321939.6.544_27.peg | -
HEX1: Hexokinase (D-Glucose:ATP) | ATP + D-glucose => ADP + D-Glucose 6-phosphate + H+ | cytoplasm | 2.7.1.1, 2.7.1.2 | WP_001126887.1 or N198_RS13940 | -
G6PI: alpha-D-Glucose 6-phosphate ketol-isomerase | D-Glucose 6-phosphate <=> beta-D-glucose 6-phosphate | cytoplasm | 5.3.1.9 | N198_RS13880 or WP_015643862.1 | -
PGMT: Phosphoglucomutase | D-Glucose 1-phosphate <=> D-Glucose 6-phosphate | cytoplasm | 5.4.2.2, 5.4.2.5, 5.4.2.8 | N198_RS15300 | -
HEXb: ATPD-glucose 6-phosphotransferase | ATP + beta D-glucose => ADP + beta-D-glucose 6-phosphate + H+ | cytoplasm | 2.7.1.1 | WP_001126887.1 or N198_RS13940 | -
PFK_2: Phosphofructokinase | ATP + D-Tagatose 6-phosphate => ADP + H+ + D-Tagatose 1,6-biphosphate | cytoplasm | 2.7.1.11 | WP_031245462.1 | -
PGM: Phosphoglycerate Mutase | D-Glycerate 2-phosphate <=> 3-Phospho-D-glycerate | cytoplasm | 5.4.2.1, 5.4.2.11, 5.4.2.12 | 1321939.6.1389_34.peg | -

Genes: N198_RS10020, WP_015644012.1, N198_RS13935, WP_015643783.1, N198_RS15300, 1321939.6.1619_3.peg, 1321939.6.1596_5.peg, 1321939.6.104_8.peg, N198_RS13880, WP_015643862.1, 1321939.6.353_11.peg, 1321939.6.899_11.peg, WP_001126887.1, N198_RS13940, WP_031245462.1, 1321939.6.544_27.peg, 1321939.6.354_30.peg, 1321939.6.1389_34.peg, 1321939.6.1580_45.peg